One subsystem of HS (PaulineGHG/aucomana), a genome-scale metabolic model of an organism or community that the file does not name: 3 reactions and 4 genes.

reaction | equation | compartment | EC | gene rule | PMID
cysteine desulfurase, catalytic subunit CsdA | L-cysteine + a [cysteine desulfurase]-S-sulfanyl-[disordered-form scaffold protein] complex → L-alanine + an S-sulfanyl-[cysteine desulfurase]-S-sulfanyl-[disordered-form scaffold protein] complex | cytosol | - | (EcHS_A1761) or (EcHS_A2681) or (EcHS_A2954) | -
cysteine desulfurase, catalytic subunit CsdA | L-cysteine + an [L-cysteine desulfurase] → L-alanine + an S-sulfanyl-[L-cysteine desulfurase] | cytosol | - | (EcHS_A1761) or (EcHS_A2681) or (EcHS_A2954) | -
RXN-14381 | an S-sulfanyl-[L-cysteine desulfurase] + a [disordered-form [Fe-S] cluster scaffold protein] → an S-sulfanyl-[cysteine desulfurase]-[disordered-form scaffold protein] complex | cytosol | - | EcHS_A1765 | -

Genes: EcHS_A1765, EcHS_A1761, EcHS_A2681, EcHS_A2954

Subsystem: [2Fe-2S] iron-sulfur cluster biosynthesis